One subsystem of KBase model GCF_000180175.2, a genome-scale metabolic model of Plautia stali symbiont: 26 reactions and 8 genes.
The model file names no subsystems; reactions are grouped by the subsystem or pathway that their identifiers have in BiGG, VMH, KEGG or MetaCyc, so a group may be only a fragment of its pathway.

1. biotin-carboxyl-carrier-protein:carbon-dioxide ligase (ADP-forming), EC 6.3.4.14
   ATP + H2CO3 + Holo-[carboxylase] <-> ADP + Phosphate + H+ + Carboxybiotin-carboxyl-carrier protein  (cytosol)
   Genes: EO5_RS11560 and EO5_RS11565 and EO5_RS00430

2. Dodecanoyl-[acyl-carrier protein]:malonyl-CoA C-acyltransferase(decarboxylating, oxoacyl- and enoyl-reducing), EC 1.3.1.9, 2.3.1.86
   NADH + 2 H+ + (2E)-Dodecenoyl-[acp] -> NAD + Dodecanoyl-ACP  (cytosol)
   Genes: EO5_RS06390

3. dodecanoyl-[acyl-carrier-protein]:malonyl-[acyl-carrier-protein] C-acyltransferase (decarboxylating), EC 2.3.1.179, 2.3.1.180, 2.3.1.41
   Dodecanoyl-ACP + Malonyl-acyl-carrierprotein- -> CO2 + 3-oxotetradecanoyl-acp + ACP  (cytosol)
   Genes: (EO5_RS14450 and EO5_RS14465) or EO5_RS08945

4. (3R)-3-Hydroxytetradecanoyl-[acyl-carrier-protein]:NADP+ oxidoreductase, EC 1.1.1.100, 2.3.1.85, 2.3.1.86
   NADP + HMA <-> NADPH + 3-oxotetradecanoyl-acp  (cytosol)
   Genes: EO5_RS11000

5. Acyl-[acyl-carrier-protein]:malonyl-[acyl-carrier-protein] C-acyltransferase (decarboxylating), EC 2.3.1.179, 2.3.1.180, 2.3.1.41
   Malonyl-acyl-carrierprotein- + Acetyl-ACP <-> CO2 + Acetoacetyl-ACP + ACP  (cytosol)
   Genes: (EO5_RS14450 and EO5_RS14465) or EO5_RS08945

6. (3R)-3-Hydroxybutanoyl-[acyl-carrier protein]:NADP+ oxidoreductase, EC 1.1.1.100, 2.3.1.85, 2.3.1.86
   NADP + (R)-3-Hydroxybutanoyl-[acyl-carrier protein] <-> NADPH + Acetoacetyl-ACP  (cytosol)
   Genes: EO5_RS11000

7. acetyl-CoA:[acyl-carrier-protein] S-acetyltransferase, EC 2.3.1.179, 2.3.1.180, 2.3.1.38
   Acetyl-CoA + ACP <-> CoA + Acetyl-ACP  (cytosol)
   Genes: EO5_RS14450 and EO5_RS14465

8. fatty-acyl-ACP synthase (n-C14:0ACP), mitochondrial
   H2O + 2 NADP + CO2 + Myristoyl-ACP + ACP -> 2 NADPH + 2 H+ + Dodecanoyl-ACP + Malonyl-acyl-carrierprotein-  (cytosol)

9. butyryl-[acyl-carrier protein]:malonyl-[acyl-carrier-protein] C-acyltransferase (decarboxylating), EC 2.3.1.179, 2.3.1.180, 2.3.1.41
   Butyryl-ACP + Malonyl-acyl-carrierprotein- -> CO2 + 3-Oxohexanoyl-[acp] + ACP  (cytosol)
   Genes: (EO5_RS14465 and EO5_RS14450) or EO5_RS08945

10. (3R)-3-Hydroxyhexanoyl-[acyl-carrier-protein]:NADP+ oxidoreductase, EC 1.1.1.100, 2.3.1.85, 2.3.1.86
   NADP + D-3-Hydroxyhexanoyl-[acp] <-> NADPH + 3-Oxohexanoyl-[acp]  (cytosol)
   Genes: EO5_RS11000

11. fatty-acyl-ACP hydrolase, EC 3.1.2.14
   H+ + Myristic acid + ACP -> H2O + Myristoyl-ACP  (cytosol)

12. Tetradecanoyl-[acyl-carrier protein]:malonyl-[acyl-carrier-protein] C-acyltransferase (decarboxylating), EC 2.3.1.179, 2.3.1.180, 2.3.1.41
   Myristoyl-ACP + Malonyl-acyl-carrierprotein- -> CO2 + 3-oxohexadecanoyl-acp + ACP  (cytosol)
   Genes: (EO5_RS14450 and EO5_RS14465) or EO5_RS08945

13. (3R)-3-Hydroxypalmitoyl-[acyl-carrier-protein]:NADP+ oxidoreductase, EC 1.1.1.100, 2.3.1.85, 2.3.1.86
   NADP + R-3-hydroxypalmitoyl-acyl-carrierprotein- <-> NADPH + 3-oxohexadecanoyl-acp  (cytosol)
   Genes: EO5_RS11000

14. hexanoyl-[acyl-carrier protein]:malonyl-[acyl-carrier-protein] C-acyltransferase (decarboxylating), EC 2.3.1.179, 2.3.1.180, 2.3.1.41
   H+ + Hexanoyl-ACP + Malonyl-acyl-carrierprotein- -> CO2 + 3-oxooctanoyl-acp + ACP  (cytosol)
   Genes: (EO5_RS14450 and EO5_RS14465) or EO5_RS08945

15. (3R)-3-Hydroxyoctanoyl-[acyl-carrier-protein]:NADP+ oxidoreductase, EC 1.1.1.100, 2.3.1.85, 2.3.1.86
   NADP + (R)-3-Hydroxyoctanoyl-[acyl-carrier protein] <-> NADPH + H+ + 3-oxooctanoyl-acp  (cytosol)
   Genes: EO5_RS11000

16. Decanoyl-[acyl-carrier protein]:malonyl-[acyl-carrier-protein] C-acyltransferase (decarboxylating), EC 2.3.1.179, 2.3.1.180, 2.3.1.41
   Decanoyl-ACP + Malonyl-acyl-carrierprotein- -> CO2 + 3-oxododecanoyl-acp + ACP  (cytosol)
   Genes: (EO5_RS14450 and EO5_RS14465) or EO5_RS08945

17. (3R)-3-Hydroxydodecanoyl-[acyl-carrier-protein]:NADP+ oxidoreductase, EC 1.1.1.100, 2.3.1.85, 2.3.1.86
   NADP + D-3-Hydroxydodecanoyl-[acp] <-> NADPH + 3-oxododecanoyl-acp  (cytosol)
   Genes: EO5_RS11000

18. Octanoyl-[acyl-carrier protein]:malonyl-[acyl-carrier-protein] C-acyltransferase (decarboxylating), EC 2.3.1.179, 2.3.1.180, 2.3.1.41
   Octanoyl-ACP + Malonyl-acyl-carrierprotein- -> CO2 + 3-oxodecanoyl-acp + ACP  (cytosol)
   Genes: (EO5_RS14450 and EO5_RS14465) or EO5_RS08945

19. (3R)-3-Hydroxydecanoyl-[acyl-carrier-protein]:NADP+ oxidoreductase, EC 1.1.1.100, 2.3.1.85, 2.3.1.86
   NADP + (R)-3-Hydroxydecanoyl-[acyl-carrier protein] <-> NADPH + H+ + 3-oxodecanoyl-acp  (cytosol)
   Genes: EO5_RS11000

20. Decanoyl-[acyl-carrier protein]:malonyl-CoA C-acyltransferase(decarboxylating, oxoacyl- and enoyl-reducing), EC 1.3.1.9, 2.3.1.86
   NADH + 2 H+ + (2E)-Decenoyl-[acp] -> NAD + Decanoyl-ACP  (cytosol)
   Genes: EO5_RS06390

21. Butyryl-[acyl-carrier protein]:malonyl-CoA C-acyltransferase(decarboxylating, oxoacyl- and enoyl-reducing), EC 1.3.1.9, 2.3.1.86
   NADH + 2 H+ + But-2-enoyl-[acyl-carrier protein] -> NAD + Butyryl-ACP  (cytosol)
   Genes: EO5_RS06390

22. rxn07579, EC 1.3.1.-, 1.3.1.9
   NADH + H+ + (2E)-Octadecenoyl-[acp] <-> NAD + Stearoyl-[acyl-carrier protein]  (cytosol)
   Genes: EO5_RS06390

23. Octanoyl-[acyl-carrier protein]:malonyl-CoA C-acyltransferase(decarboxylating, oxoacyl- and enoyl-reducing), EC 1.3.1.9, 2.3.1.86
   NADH + H+ + (2E)-Octenoyl-[acp] -> NAD + Octanoyl-ACP  (cytosol)
   Genes: EO5_RS06390

24. Hexadecanoyl-[acyl-carrier protein]:malonyl-CoA C-acyltransferase(decarboxylating, oxoacyl- and enoyl-reducing), EC 1.3.1.9, 2.3.1.86
   NADH + H+ + (2E)-Hexadecenoyl-[acp] -> NAD + hexadecanoyl-acp  (cytosol)
   Genes: EO5_RS06390

25. Tetradecanoyl-[acyl-carrier protein]:malonyl-CoA C-acyltransferase(decarboxylating, oxoacyl- and enoyl-reducing), EC 1.3.1.9, 2.3.1.86
   NADH + 2 H+ + (2E)-Tetradecenoyl-[acp] -> NAD + Myristoyl-ACP  (cytosol)
   Genes: EO5_RS06390

26. Hexanoyl-[acyl-carrier protein]:malonyl-CoA C-acyltransferase(decarboxylating, oxoacyl- and enoyl-reducing), EC 1.3.1.9, 2.3.1.86
   NADH + H+ + (2E)-Hexenoyl-[acp] -> NAD + Hexanoyl-ACP  (cytosol)
   Genes: EO5_RS06390

Genes: EO5_RS14465, EO5_RS14450, EO5_RS08945, EO5_RS11560, EO5_RS11565, EO5_RS00430, EO5_RS06390, EO5_RS11000

Subsystem: Fatty acid biosynthesis